One subsystem of SRR9205541.asm1 (Gibbons-Lab/2021_microbiome_course_data), a genome-scale metabolic model of an organism or community that the file does not name: 20 reactions and 24 genes.
The model file names no subsystems; reactions are grouped by the subsystem or pathway that their identifiers have in BiGG, VMH, KEGG or MetaCyc, so a group may be only a fragment of its pathway.

1. AADb
   Acetate + ATP <=> Acetyl-adenylate + Diphosphate  (cytosol)
   Genes: k141_19_173

2. AADa
   Acetyl-adenylate + CoA <=> Acetyl-CoA + AMP  (cytosol)
   Genes: k141_19_173

3. Acetaldehyde dehydrogenase (acetylating), EC 1.2.1.10
   Acetaldehyde + CoA + NAD+ <=> Acetyl-CoA + H+ + NADH  (cytosol)
   Genes: k141_19_87 or k141_30_23
   Rhea 23288, 23289; KEGG R00228; MetaNetX MNXR95210

4. Phosphotransacetylase, EC 2.3.1.8
   Acetyl-CoA + Phosphate <=> Acetyl phosphate + CoA  (cytosol)
   Genes: k141_11_100 or k141_7_60
   Rhea 19521, 19522; KEGG R00230; MetaNetX MNXR103319

5. Acetate kinase, EC 2.7.2.1, 2.7.2.15
   Acetate + ATP <=> Acetyl phosphate + ADP  (cytosol)
   Genes: k141_13_37 or k141_7_61
   Rhea 11352, 11353; KEGG R00315; MetaNetX MNXR95269

6. Succinyl-CoA:acetate CoA transferase, EC 2.8.3.18
   Acetate + Succinyl-CoA <=> Acetyl-CoA + Succinate  (cytosol)
   Genes: k141_44_88
   Rhea 35711, 35712; KEGG R10343; MetaNetX MNXR104636

7. Acetyl-CoA synthetase, EC 6.2.1.1
   Acetate + ATP + CoA => Acetyl-CoA + AMP + Diphosphate  (cytosol)
   Genes: k141_19_173
   Rhea 23176, 23177; KEGG R00235; MetaNetX MNXR95413

8. Aldose reductase (acetol)
   Acetol cytosol + H+ + NADPH => (S)-Propane-1,2-diol + NADP+  (cytosol)
   Genes: k141_50_91 or k141_65_114
   MetaNetX MNXR95789

9. Sodium transport out via ABC system, EC 3.6.3.15, 3.6.3.7
   ATP [cytosol] + H2O [cytosol] + Sodium [cytosol] => ADP [cytosol] + H+ [cytosol] + Sodium [extracellular space] + Phosphate [cytosol]
   Genes: k141_50_72 or (k141_44_118 and k141_44_119)
   Rhea 14633, 14634; MetaNetX MNXR101802

10. Oxaloacetate decarboxylase, EC 1.1.1.38, 1.1.1.40, 4.1.1.3
   H+ + Oxaloacetate => CO2 + Pyruvate  (cytosol)
   Genes: k141_11_100 or (k141_29_101 and k141_29_39)
   Rhea 15641, 15642; KEGG R00217; MetaNetX MNXR102097

11. D3AIBT
   D-3-Amino-isobutanoate + Pyruvate <=> 2-Methyl-3-oxopropanoate + L-Alanine  (cytosol)

12. D-lactate dehydrogenase, EC 1.1.1.28
   D-Lactate + NAD+ <=> H+ + NADH + Pyruvate  (cytosol)
   Genes: k141_65_117
   Rhea 16369, 16370; KEGG R00704; MetaNetX MNXR101037

13. Pyruvate formate lyase, EC 2.3.1.54
   CoA + Pyruvate => Acetyl-CoA + Formate  (cytosol)
   Genes: k141_39_17 or k141_39_18 or k141_60_156 or (k141_39_17 and k141_39_18) or (k141_39_18 and k141_60_155) or (k141_60_155 and k141_60_156)
   Rhea 11844, 11845; KEGG R00212; MetaNetX MNXR102514

14. Pyruvate flavodoxin oxidoreductase, EC 1.2.7.-, 1.2.7.1
   CoA + Flavodoxin (oxidized) - obsolete + H+ + Pyruvate => Acetyl-CoA + CO2 + Flavodoxin (reduced) - obsolete  (cytosol)
   Genes: k141_7_28
   KEGG R10866; MetaNetX MNXR102515

15. Oxaloacetate decarboxylase sodium pump
   H+ [cytosol] + 2 Sodium [cytosol] + Oxaloacetate [cytosol] => CO2 [cytosol] + 2 Sodium [periplasm] + Pyruvate [cytosol]
   Genes: k141_29_101 and k141_29_39
   MetaNetX MNXR102098

16. Alcohol dehydrogenase  reverse rxn  acetaldehyde   ethanol, EC 1.1.1.1, 1.1.1.71
   Acetaldehyde + H+ + NADH <=> Ethanol + NAD+  (cytosol)
   Genes: k141_30_23
   Rhea 25290, 25291; KEGG R00754; MetaNetX MNXR95725

17. Alcohol dehydrogenase (ethanol), EC 1.1.1.1, 1.1.1.71
   Ethanol + NAD+ <=> Acetaldehyde + H+ + NADH  (cytosol)
   Genes: k141_19_87 or k141_30_23
   Rhea 25290, 25291; KEGG R00754; MetaNetX MNXR95725

18. D-Lactaldehyde NAD+ oxidoreductase (glutathione-formylating)
   Reduced glutathione + D-Lactaldehyde + NAD+ <=> H+ + (R)-S-Lactoylglutathione + NADH  (cytosol)
   KEGG R03082; MetaNetX MNXR101009

19. MLG
   Reduced glutathione + H+ + Methylglyoxal => S-lactoyl-glutathione  (cytosol)
   Genes: k141_52_6 or k141_65_57

20. SLGH
   H2O + S-lactoyl-glutathione => Reduced glutathione + 2 H+ + D-Lactate  (cytosol)
   Genes: k141_30_73

Genes: k141_19_173, k141_19_87, k141_30_23, k141_13_37, k141_7_61, k141_50_91, k141_65_114, k141_65_117, k141_52_6, k141_65_57, k141_50_72, k141_44_118, k141_44_119, k141_11_100, k141_29_101, k141_29_39, k141_39_17, k141_39_18, k141_60_156, k141_60_155, k141_7_28, k141_7_60, k141_30_73, k141_44_88

Subsystem: Pyruvate metabolism